A KEGG organism pathway
Organism: Listeria monocytogenes SLCC2376 (serotype 4c) (Prokaryotes > Bacteria > Bacilli > Listeria)
Derived from the reference map by orthology, which does not show that the pathway is active here.

Genes:
  secY (LMOSLCC2376_2509): preprotein translocase, SecY subunit [K03076]
  secE (LMOSLCC2376_0214): preprotein translocase, SecE subunit [K03073]
  secG (LMOSLCC2376_2343): preprotein translocase, SecG subunit [K03075]
  secDF (LMOSLCC2376_1482): protein-export membrane protein SecDF [K12257]
  yajC (LMOSLCC2376_1484): preprotein translocase subunit [K03210]
  oxaA2 (LMOSLCC2376_1334): inner membrane protein oxaA2 precursor [K03217]
  oxaA1 (LMOSLCC2376_2752): membrane protein OxaA 1 precursor [K03217]
  secA2 (LMOSLCC2376_0562): preprotein translocase, SecA subunit [K03070; EC 7.4.2.8]
  secA (LMOSLCC2376_2404): preprotein translocase, SecA subunit [K03070; EC 7.4.2.8]
  ffh (LMOSLCC2376_1762): signal recognition particle protein [K03106; EC 3.6.5.4]
  ftsY (LMOSLCC2376_1764): cell division ABC transporter, substrate-binding protein [K03110]
  tatA (LMOSLCC2376_0343): Sec-independent protein translocase [K03116]
  tatC (LMOSLCC2376_0342): Sec-independent protein translocase [K03118]
  sipX (LMOSLCC2376_1220): signal peptidase I [K03100; EC 3.4.21.89]
  sipY (LMOSLCC2376_1221): signal peptidase I [K03100; EC 3.4.21.89]
  sipZ (LMOSLCC2376_1222): signal peptidase I [K03100; EC 3.4.21.89]
  lspA (LMOSLCC2376_1805): lipoprotein signal peptidase [K03101; EC 3.4.23.36]

The pathway described above: Protein export - Listeria monocytogenes SLCC2376 (serotype 4c)
KEGG pathway lmon03060
Class: Genetic Information Processing > Folding, sorting and degradation

The protein export is the active transport of proteins from the cytoplasm to the exterior of the cell, or to the periplasmic compartment in Gram-negative bacteria. The sec dependent pathway is the general protein export system that transports newly synthesized proteins into or across the cell membrane. The translocation channel is formed from a conserved trimeric membrane protein complex, called the Sec61/SecY complex. The twin-arginine translocation (Tat) pathway is another protein transport system that transports folded proteins in bacteria, archaea, and chloroplasts. Many Tat systems comprise three functionally different membrane proteins, TatA, TatB, and TatC, but TatA and TatE seem to have overlapping functions, with TatA having by far the more important role.
